ecModel (SysBioChalmers/EnzymeConstrained_humanModels): Histidine metabolism
Organism: Homo sapiens
147 reactions and 55 genes.

1. (arm) (arm_HMR_8786)
   H2O + imidazole-4-acetaldehyde + NAD+ → pmet_HMR_8786  (mitochondria)
   Genes: ALDH2 or ALDH1B1 or ALDH7A1

2. (No1) (HMR_8786No1)
   7.9365e-05 prot_P05091 [extracellular] + pmet_HMR_8786 [mitochondria] → 2 H+ [mitochondria] + imidazole-4-acetate [mitochondria] + NADH [mitochondria]
   Genes: ALDH2

3. (No2) (HMR_8786No2)
   7.9365e-05 prot_P30837 [extracellular] + pmet_HMR_8786 [mitochondria] → 2 H+ [mitochondria] + imidazole-4-acetate [mitochondria] + NADH [mitochondria]
   Genes: ALDH1B1

4. (No3) (HMR_8786No3)
   7.9365e-05 prot_P49419 [extracellular] + pmet_HMR_8786 [mitochondria] → 2 H+ [mitochondria] + imidazole-4-acetate [mitochondria] + NADH [mitochondria]
   Genes: ALDH7A1

5. Formation of Methyl-Histidine (3MHISc), EC 2.1.1.-
   histidine + SAM → H+ + SAH + 3-Methylhistidine  (cytosol)

6. Formation of Methyl-Histidine (reversible) (3MHISc_REV), EC 2.1.1.-
   H+ + SAH + 3-Methylhistidine → histidine + SAM  (cytosol)

7. Formation of Homocarnosine (HMCARNc), EC 6.3.2.11
   4-aminobutyrate + ATP + histidine → AMP + H+ + PPi + Homocarnosine  (cytosol)

8. Formation of Homocarnosine (reversible) (HMCARNc_REV), EC 6.3.2.11
   AMP + H+ + PPi + Homocarnosine → 4-aminobutyrate + ATP + histidine  (cytosol)

9. (arm) (arm_HMR_4428)
   H+ + histidine → pmet_HMR_4428  (cytosol)
   Genes: DDC or HDC

10. (No1) (HMR_4428No1)
   pmet_HMR_4428 [cytosol] + 0.00011201 prot_P20711 [extracellular] → CO2 [cytosol] + histamine [cytosol]
   Genes: DDC

11. (No1) (HMR_4429No1)
   histamine [cytosol] + SAM [cytosol] + 5.008e-05 prot_P50135 [extracellular] → H+ [cytosol] + N-methylhistamine [cytosol] + SAH [cytosol]
   Genes: HNMT

12. (arm) (arm_HMR_4430)
   H2O + N-methylhistamine + O2 → pmet_HMR_4430  (cytosol)
   Genes: AOC1 or MAOB or AOC3 or AOC2 or MAOA

13. (No1) (HMR_4430No1)
   6.9444e-05 prot_P19801 [extracellular] + pmet_HMR_4430 [cytosol] → H+ [cytosol] + H2O2 [cytosol] + methylimidazole-acetaldehyde [cytosol] + NH3 [cytosol]
   Genes: AOC1

14. (arm) (arm_HMR_4431)
   H2O + methylimidazole-acetaldehyde + NAD+ → pmet_HMR_4431  (cytosol)
   Genes: ALDH3B1 or ALDH3A1 or ALDH3B2 or ALDH1A3

15. (No1) (HMR_4431No1)
   6.132e-06 prot_P43353 [extracellular] + pmet_HMR_4431 [cytosol] → 2 H+ [cytosol] + methylimidazoleacetic acid [cytosol] + NADH [cytosol]
   Genes: ALDH3B1

16. (No2) (HMR_4431No2)
   6.132e-06 prot_P30838 [extracellular] + pmet_HMR_4431 [cytosol] → 2 H+ [cytosol] + methylimidazoleacetic acid [cytosol] + NADH [cytosol]
   Genes: ALDH3A1

17. (No3) (HMR_4431No3)
   6.132e-06 prot_P48448 [extracellular] + pmet_HMR_4431 [cytosol] → 2 H+ [cytosol] + methylimidazoleacetic acid [cytosol] + NADH [cytosol]
   Genes: ALDH3B2

18. (No4) (HMR_4431No4)
   6.132e-06 prot_P47895 [extracellular] + pmet_HMR_4431 [cytosol] → 2 H+ [cytosol] + methylimidazoleacetic acid [cytosol] + NADH [cytosol]
   Genes: ALDH1A3

19. (No2) (HMR_4430No2)
   5.144e-05 prot_P27338 [extracellular] + pmet_HMR_4430 [cytosol] → H+ [cytosol] + H2O2 [cytosol] + methylimidazole-acetaldehyde [cytosol] + NH3 [cytosol]
   Genes: MAOB

20. (No3) (HMR_4430No3)
   2.5253e-06 prot_Q16853 [extracellular] + pmet_HMR_4430 [cytosol] → H+ [cytosol] + H2O2 [cytosol] + methylimidazole-acetaldehyde [cytosol] + NH3 [cytosol]
   Genes: AOC3

21. (No4) (HMR_4430No4)
   2.5253e-06 prot_O75106 [extracellular] + pmet_HMR_4430 [cytosol] → H+ [cytosol] + H2O2 [cytosol] + methylimidazole-acetaldehyde [cytosol] + NH3 [cytosol]
   Genes: AOC2

22. (No5) (HMR_4430No5)
   5.144e-05 prot_P21397 [extracellular] + pmet_HMR_4430 [cytosol] → H+ [cytosol] + H2O2 [cytosol] + methylimidazole-acetaldehyde [cytosol] + NH3 [cytosol]
   Genes: MAOA

23. (arm) (arm_HMR_8783)
   H2O + histamine + O2 → pmet_HMR_8783  (cytosol)
   Genes: AOC1 or AOC3 or AOC2

24. (No1) (HMR_8783No1)
   3.3307e-08 prot_P19801 [extracellular] + pmet_HMR_8783 [cytosol] → H+ [cytosol] + H2O2 [cytosol] + imidazole-4-acetaldehyde [cytosol] + NH3 [cytosol]
   Genes: AOC1

25. (arm) (arm_HMR_8784)
   H2O + imidazole-4-acetaldehyde + NAD+ → pmet_HMR_8784  (cytosol)
   Genes: ALDH3A2 or ALDH2 or ALDH1B1 or ALDH9A1 or ALDH7A1

26. (No1) (HMR_8784No1)
   7.9365e-05 prot_P51648 [extracellular] + pmet_HMR_8784 [cytosol] → 2 H+ [cytosol] + imidazole-4-acetate [cytosol] + NADH [cytosol]
   Genes: ALDH3A2

27. (No2) (HMR_8784No2)
   7.9365e-05 prot_P05091 [extracellular] + pmet_HMR_8784 [cytosol] → 2 H+ [cytosol] + imidazole-4-acetate [cytosol] + NADH [cytosol]
   Genes: ALDH2

28. (No3) (HMR_8784No3)
   7.9365e-05 prot_P30837 [extracellular] + pmet_HMR_8784 [cytosol] → 2 H+ [cytosol] + imidazole-4-acetate [cytosol] + NADH [cytosol]
   Genes: ALDH1B1

29. (No4) (HMR_8784No4)
   7.9365e-05 prot_P49189 [extracellular] + pmet_HMR_8784 [cytosol] → 2 H+ [cytosol] + imidazole-4-acetate [cytosol] + NADH [cytosol]
   Genes: ALDH9A1

30. (No5) (HMR_8784No5)
   7.9365e-05 prot_P49419 [extracellular] + pmet_HMR_8784 [cytosol] → 2 H+ [cytosol] + imidazole-4-acetate [cytosol] + NADH [cytosol]
   Genes: ALDH7A1

31. (No2) (HMR_8783No2)
   2.5253e-06 prot_Q16853 [extracellular] + pmet_HMR_8783 [cytosol] → H+ [cytosol] + H2O2 [cytosol] + imidazole-4-acetaldehyde [cytosol] + NH3 [cytosol]
   Genes: AOC3

32. (No3) (HMR_8783No3)
   2.5253e-06 prot_O75106 [extracellular] + pmet_HMR_8783 [cytosol] → H+ [cytosol] + H2O2 [cytosol] + imidazole-4-acetaldehyde [cytosol] + NH3 [cytosol]
   Genes: AOC2

33. (No2) (HMR_4428No2)
   pmet_HMR_4428 [cytosol] + 0.00016057 prot_P19113 [extracellular] → CO2 [cytosol] + histamine [cytosol]
   Genes: HDC

34. (No1) (HMR_4437No1)
   histidine [cytosol] + 1.0893e-06 prot_P42357 [extracellular] → H+ [cytosol] + NH3 [cytosol] + urocanate [cytosol]
   Genes: HAL

35. (No1) (HMR_4712No1)
   H2O [cytosol] + urocanate [cytosol] + 6.9502e-05 prot_Q96N76 [extracellular] → 4-imidazolone-5-propanoate [cytosol]
   Genes: UROC1

36. (No1) (HMR_4660No1)
   4-imidazolone-5-propanoate [cytosol] + H2O [cytosol] + 6.1728e-07 prot_Q96NU7 [extracellular] → H+ [cytosol] + N-formimino-L-glutamate [cytosol]
   Genes: AMDHD1

37. (reversible) (No1) (HMR_4658_REVNo1)
   H+ [cytosol] + N-formimino-L-glutamate [cytosol] + THF [cytosol] + 0.014393 prot_O95954 [extracellular] → 5-formiminotetrahydrofolate [cytosol] + glutamate [cytosol]
   Genes: FTCD

38. (No1) (HMR_4658No1)
   5-formiminotetrahydrofolate [cytosol] + glutamate [cytosol] + 0.014393 prot_O95954 [extracellular] → H+ [cytosol] + N-formimino-L-glutamate [cytosol] + THF [cytosol]
   Genes: FTCD

39. (reversible) (arm) (arm_HMR_5336_REV)
   glutamate + glycine + S-[2-carboxy-1-(1H-imidazol-4-yl)ethyl]-L-cysteine → pmet_HMR_5336_REV  (cytosol)
   Genes: SIRT2 or SIRT6 or ACER3 or SIRT1 or SIRT5 or OARD1 or ACY3 or MACROD1 or NAAA or SIRT3 or NTAQ1 or NTAN1 or MACROD2 or SIRT7 or ENSG00000275779 or ENSG00000283100

40. (reversible) (No1) (HMR_5336_REVNo1)
   1.6614e-07 prot_Q8IXJ6 [extracellular] + pmet_HMR_5336_REV [cytosol] → 2 H+ [cytosol] + H2O [cytosol] + S-[2-carboxy-1-(1H-imidazol-4-yl)ethyl]glutathione [cytosol]
   Genes: SIRT2

41. (arm) (arm_HMR_5336)
   2 H+ + H2O + S-[2-carboxy-1-(1H-imidazol-4-yl)ethyl]glutathione → pmet_HMR_5336  (cytosol)
   Genes: SIRT2 or SIRT6 or ACER3 or SIRT1 or SIRT5 or OARD1 or ACY3 or MACROD1 or NAAA or SIRT3 or NTAQ1 or NTAN1 or MACROD2 or SIRT7 or ENSG00000275779 or ENSG00000283100

42. (No1) (HMR_5336No1)
   pmet_HMR_5336 [cytosol] + 1.6614e-07 prot_Q8IXJ6 [extracellular] → glutamate [cytosol] + glycine [cytosol] + S-[2-carboxy-1-(1H-imidazol-4-yl)ethyl]-L-cysteine [cytosol]
   Genes: SIRT2

43. (arm) (arm_HMR_5338)
   acetyl-CoA + S-[2-carboxy-1-(1H-imidazol-4-yl)ethyl]-L-cysteine → pmet_HMR_5338  (cytosol)
   Genes: ELOVL5 or ELOVL1 or ELOVL4 or ELOVL3 or ELOVL7 or ELOVL6 or ELOVL2

44. (No1) (HMR_5338No1)
   pmet_HMR_5338 [cytosol] + 7.215e-06 prot_Q9NYP7 [extracellular] → CoA [cytosol] + H+ [cytosol] + N-acetyl-S-[2-carboxy-1-(1H-imidazol-4-yl)ethyl]-L-cysteine [cytosol]
   Genes: ELOVL5

45. (arm) (arm_HMR_5339)
   H2O + N-acetyl-S-[2-carboxy-1-(1H-imidazol-4-yl)ethyl]-L-cysteine → pmet_HMR_5339  (cytosol)
   Genes: SIRT2 or SIRT6 or ACER3 or SIRT1 or SIRT5 or OARD1 or ACY3 or MACROD1 or NAAA or SIRT3 or NTAQ1 or NTAN1 or MACROD2 or SIRT7 or ENSG00000275779 or ENSG00000283100

46. (No1) (HMR_5339No1)
   1.6614e-07 prot_Q8IXJ6 [extracellular] + pmet_HMR_5339 [cytosol] → acetate [cytosol] + S-[2-carboxy-1-(1H-imidazol-4-yl)ethyl]-L-cysteine [cytosol]
   Genes: SIRT2

47. (reversible) (arm) (arm_HMR_5339_REV)
   acetate + S-[2-carboxy-1-(1H-imidazol-4-yl)ethyl]-L-cysteine → pmet_HMR_5339_REV  (cytosol)
   Genes: SIRT2 or SIRT6 or ACER3 or SIRT1 or SIRT5 or OARD1 or ACY3 or MACROD1 or NAAA or SIRT3 or NTAQ1 or NTAN1 or MACROD2 or SIRT7 or ENSG00000275779 or ENSG00000283100

48. (reversible) (No1) (HMR_5339_REVNo1)
   5.8603e-06 prot_Q8IXJ6 [extracellular] + pmet_HMR_5339_REV [cytosol] → H2O [cytosol] + N-acetyl-S-[2-carboxy-1-(1H-imidazol-4-yl)ethyl]-L-cysteine [cytosol]
   Genes: SIRT2

49. (reversible) (No2) (HMR_5339_REVNo2)
   5.8603e-06 prot_Q8N6T7 [extracellular] + pmet_HMR_5339_REV [cytosol] → H2O [cytosol] + N-acetyl-S-[2-carboxy-1-(1H-imidazol-4-yl)ethyl]-L-cysteine [cytosol]
   Genes: SIRT6

50. (reversible) (No3) (HMR_5339_REVNo3)
   5.8603e-06 prot_Q9NUN7 [extracellular] + pmet_HMR_5339_REV [cytosol] → H2O [cytosol] + N-acetyl-S-[2-carboxy-1-(1H-imidazol-4-yl)ethyl]-L-cysteine [cytosol]
   Genes: ACER3

51. (reversible) (No4) (HMR_5339_REVNo4)
   5.8603e-06 prot_Q96EB6 [extracellular] + pmet_HMR_5339_REV [cytosol] → H2O [cytosol] + N-acetyl-S-[2-carboxy-1-(1H-imidazol-4-yl)ethyl]-L-cysteine [cytosol]
   Genes: SIRT1

52. (reversible) (No5) (HMR_5339_REVNo5)
   5.8603e-06 prot_Q9NXA8 [extracellular] + pmet_HMR_5339_REV [cytosol] → H2O [cytosol] + N-acetyl-S-[2-carboxy-1-(1H-imidazol-4-yl)ethyl]-L-cysteine [cytosol]
   Genes: SIRT5

53. (reversible) (No6) (HMR_5339_REVNo6)
   5.8603e-06 prot_Q9Y530 [extracellular] + pmet_HMR_5339_REV [cytosol] → H2O [cytosol] + N-acetyl-S-[2-carboxy-1-(1H-imidazol-4-yl)ethyl]-L-cysteine [cytosol]
   Genes: OARD1

54. (reversible) (No7) (HMR_5339_REVNo7)
   9.1676e-05 prot_Q96HD9 [extracellular] + pmet_HMR_5339_REV [cytosol] → H2O [cytosol] + N-acetyl-S-[2-carboxy-1-(1H-imidazol-4-yl)ethyl]-L-cysteine [cytosol]
   Genes: ACY3

55. (reversible) (No8) (HMR_5339_REVNo8)
   5.8603e-06 prot_Q9BQ69 [extracellular] + pmet_HMR_5339_REV [cytosol] → H2O [cytosol] + N-acetyl-S-[2-carboxy-1-(1H-imidazol-4-yl)ethyl]-L-cysteine [cytosol]
   Genes: MACROD1

56. (reversible) (No9) (HMR_5339_REVNo9)
   5.8603e-06 prot_Q02083 [extracellular] + pmet_HMR_5339_REV [cytosol] → H2O [cytosol] + N-acetyl-S-[2-carboxy-1-(1H-imidazol-4-yl)ethyl]-L-cysteine [cytosol]
   Genes: NAAA

57. (reversible) (No10) (HMR_5339_REVNo10)
   5.8603e-06 prot_Q9NTG7 [extracellular] + pmet_HMR_5339_REV [cytosol] → H2O [cytosol] + N-acetyl-S-[2-carboxy-1-(1H-imidazol-4-yl)ethyl]-L-cysteine [cytosol]
   Genes: SIRT3

58. (reversible) (No11) (HMR_5339_REVNo11)
   5.8603e-06 prot_Q96HA8 [extracellular] + pmet_HMR_5339_REV [cytosol] → H2O [cytosol] + N-acetyl-S-[2-carboxy-1-(1H-imidazol-4-yl)ethyl]-L-cysteine [cytosol]
   Genes: NTAQ1

59. (reversible) (No12) (HMR_5339_REVNo12)
   5.8603e-06 prot_Q96AB6 [extracellular] + pmet_HMR_5339_REV [cytosol] → H2O [cytosol] + N-acetyl-S-[2-carboxy-1-(1H-imidazol-4-yl)ethyl]-L-cysteine [cytosol]
   Genes: NTAN1

60. (reversible) (No13) (HMR_5339_REVNo13)
   5.8603e-06 prot_A1Z1Q3 [extracellular] + pmet_HMR_5339_REV [cytosol] → H2O [cytosol] + N-acetyl-S-[2-carboxy-1-(1H-imidazol-4-yl)ethyl]-L-cysteine [cytosol]
   Genes: MACROD2

61. (reversible) (No14) (HMR_5339_REVNo14)
   5.8603e-06 prot_Q9NRC8 [extracellular] + pmet_HMR_5339_REV [cytosol] → H2O [cytosol] + N-acetyl-S-[2-carboxy-1-(1H-imidazol-4-yl)ethyl]-L-cysteine [cytosol]
   Genes: SIRT7

62. (arm) (arm_HMR_5340)
   H2O + S-[2-carboxy-1-(1H-imidazol-4-yl)ethyl]-L-cysteine → pmet_HMR_5340  (cytosol)
   Genes: SIRT2 or SIRT6 or ACER3 or SIRT1 or SIRT5 or OARD1 or ACY3 or MACROD1 or NAAA or SIRT3 or NTAQ1 or NTAN1 or MACROD2 or SIRT7 or ENSG00000275779 or ENSG00000283100

63. (No1) (HMR_5340No1)
   1.6614e-07 prot_Q8IXJ6 [extracellular] + pmet_HMR_5340 [cytosol] → NH4+ [cytosol] + S-[2-carboxy-1-(1H-imidazol-4-yl)ethyl]-3-thiolactate [cytosol]
   Genes: SIRT2

64. (No2) (HMR_5340No2)
   1.6614e-07 prot_Q8N6T7 [extracellular] + pmet_HMR_5340 [cytosol] → NH4+ [cytosol] + S-[2-carboxy-1-(1H-imidazol-4-yl)ethyl]-3-thiolactate [cytosol]
   Genes: SIRT6

65. (No3) (HMR_5340No3)
   1.6614e-07 prot_Q9NUN7 [extracellular] + pmet_HMR_5340 [cytosol] → NH4+ [cytosol] + S-[2-carboxy-1-(1H-imidazol-4-yl)ethyl]-3-thiolactate [cytosol]
   Genes: ACER3

66. (No4) (HMR_5340No4)
   1.6614e-07 prot_Q96EB6 [extracellular] + pmet_HMR_5340 [cytosol] → NH4+ [cytosol] + S-[2-carboxy-1-(1H-imidazol-4-yl)ethyl]-3-thiolactate [cytosol]
   Genes: SIRT1

67. (No5) (HMR_5340No5)
   1.6614e-07 prot_Q9NXA8 [extracellular] + pmet_HMR_5340 [cytosol] → NH4+ [cytosol] + S-[2-carboxy-1-(1H-imidazol-4-yl)ethyl]-3-thiolactate [cytosol]
   Genes: SIRT5

68. (No6) (HMR_5340No6)
   1.6614e-07 prot_Q9Y530 [extracellular] + pmet_HMR_5340 [cytosol] → NH4+ [cytosol] + S-[2-carboxy-1-(1H-imidazol-4-yl)ethyl]-3-thiolactate [cytosol]
   Genes: OARD1

69. (No7) (HMR_5340No7)
   9.1676e-05 prot_Q96HD9 [extracellular] + pmet_HMR_5340 [cytosol] → NH4+ [cytosol] + S-[2-carboxy-1-(1H-imidazol-4-yl)ethyl]-3-thiolactate [cytosol]
   Genes: ACY3

70. (No8) (HMR_5340No8)
   1.6614e-07 prot_Q9BQ69 [extracellular] + pmet_HMR_5340 [cytosol] → NH4+ [cytosol] + S-[2-carboxy-1-(1H-imidazol-4-yl)ethyl]-3-thiolactate [cytosol]
   Genes: MACROD1

71. (No9) (HMR_5340No9)
   1.6614e-07 prot_Q02083 [extracellular] + pmet_HMR_5340 [cytosol] → NH4+ [cytosol] + S-[2-carboxy-1-(1H-imidazol-4-yl)ethyl]-3-thiolactate [cytosol]
   Genes: NAAA

72. (No10) (HMR_5340No10)
   1.6614e-07 prot_Q9NTG7 [extracellular] + pmet_HMR_5340 [cytosol] → NH4+ [cytosol] + S-[2-carboxy-1-(1H-imidazol-4-yl)ethyl]-3-thiolactate [cytosol]
   Genes: SIRT3

73. (No11) (HMR_5340No11)
   1.6614e-07 prot_Q96HA8 [extracellular] + pmet_HMR_5340 [cytosol] → NH4+ [cytosol] + S-[2-carboxy-1-(1H-imidazol-4-yl)ethyl]-3-thiolactate [cytosol]
   Genes: NTAQ1

74. (No12) (HMR_5340No12)
   1.6614e-07 prot_Q96AB6 [extracellular] + pmet_HMR_5340 [cytosol] → NH4+ [cytosol] + S-[2-carboxy-1-(1H-imidazol-4-yl)ethyl]-3-thiolactate [cytosol]
   Genes: NTAN1

75. (No13) (HMR_5340No13)
   1.6614e-07 prot_A1Z1Q3 [extracellular] + pmet_HMR_5340 [cytosol] → NH4+ [cytosol] + S-[2-carboxy-1-(1H-imidazol-4-yl)ethyl]-3-thiolactate [cytosol]
   Genes: MACROD2

76. (No14) (HMR_5340No14)
   1.6614e-07 prot_Q9NRC8 [extracellular] + pmet_HMR_5340 [cytosol] → NH4+ [cytosol] + S-[2-carboxy-1-(1H-imidazol-4-yl)ethyl]-3-thiolactate [cytosol]
   Genes: SIRT7

77. (No2) (HMR_5339No2)
   1.6614e-07 prot_Q8N6T7 [extracellular] + pmet_HMR_5339 [cytosol] → acetate [cytosol] + S-[2-carboxy-1-(1H-imidazol-4-yl)ethyl]-L-cysteine [cytosol]
   Genes: SIRT6

78. (No3) (HMR_5339No3)
   1.6614e-07 prot_Q9NUN7 [extracellular] + pmet_HMR_5339 [cytosol] → acetate [cytosol] + S-[2-carboxy-1-(1H-imidazol-4-yl)ethyl]-L-cysteine [cytosol]
   Genes: ACER3

79. (No4) (HMR_5339No4)
   1.6614e-07 prot_Q96EB6 [extracellular] + pmet_HMR_5339 [cytosol] → acetate [cytosol] + S-[2-carboxy-1-(1H-imidazol-4-yl)ethyl]-L-cysteine [cytosol]
   Genes: SIRT1

80. (No5) (HMR_5339No5)
   1.6614e-07 prot_Q9NXA8 [extracellular] + pmet_HMR_5339 [cytosol] → acetate [cytosol] + S-[2-carboxy-1-(1H-imidazol-4-yl)ethyl]-L-cysteine [cytosol]
   Genes: SIRT5

81. (No6) (HMR_5339No6)
   1.6614e-07 prot_Q9Y530 [extracellular] + pmet_HMR_5339 [cytosol] → acetate [cytosol] + S-[2-carboxy-1-(1H-imidazol-4-yl)ethyl]-L-cysteine [cytosol]
   Genes: OARD1

82. (No7) (HMR_5339No7)
   9.1676e-05 prot_Q96HD9 [extracellular] + pmet_HMR_5339 [cytosol] → acetate [cytosol] + S-[2-carboxy-1-(1H-imidazol-4-yl)ethyl]-L-cysteine [cytosol]
   Genes: ACY3

83. (No8) (HMR_5339No8)
   1.6614e-07 prot_Q9BQ69 [extracellular] + pmet_HMR_5339 [cytosol] → acetate [cytosol] + S-[2-carboxy-1-(1H-imidazol-4-yl)ethyl]-L-cysteine [cytosol]
   Genes: MACROD1

84. (No9) (HMR_5339No9)
   1.6614e-07 prot_Q02083 [extracellular] + pmet_HMR_5339 [cytosol] → acetate [cytosol] + S-[2-carboxy-1-(1H-imidazol-4-yl)ethyl]-L-cysteine [cytosol]
   Genes: NAAA

85. (No10) (HMR_5339No10)
   1.6614e-07 prot_Q9NTG7 [extracellular] + pmet_HMR_5339 [cytosol] → acetate [cytosol] + S-[2-carboxy-1-(1H-imidazol-4-yl)ethyl]-L-cysteine [cytosol]
   Genes: SIRT3

86. (No11) (HMR_5339No11)
   1.6614e-07 prot_Q96HA8 [extracellular] + pmet_HMR_5339 [cytosol] → acetate [cytosol] + S-[2-carboxy-1-(1H-imidazol-4-yl)ethyl]-L-cysteine [cytosol]
   Genes: NTAQ1

87. (No12) (HMR_5339No12)
   1.6614e-07 prot_Q96AB6 [extracellular] + pmet_HMR_5339 [cytosol] → acetate [cytosol] + S-[2-carboxy-1-(1H-imidazol-4-yl)ethyl]-L-cysteine [cytosol]
   Genes: NTAN1

88. (No13) (HMR_5339No13)
   1.6614e-07 prot_A1Z1Q3 [extracellular] + pmet_HMR_5339 [cytosol] → acetate [cytosol] + S-[2-carboxy-1-(1H-imidazol-4-yl)ethyl]-L-cysteine [cytosol]
   Genes: MACROD2

89. (No14) (HMR_5339No14)
   1.6614e-07 prot_Q9NRC8 [extracellular] + pmet_HMR_5339 [cytosol] → acetate [cytosol] + S-[2-carboxy-1-(1H-imidazol-4-yl)ethyl]-L-cysteine [cytosol]
   Genes: SIRT7

90. (No2) (HMR_5338No2)
   pmet_HMR_5338 [cytosol] + 7.215e-06 prot_Q9BW60 [extracellular] → CoA [cytosol] + H+ [cytosol] + N-acetyl-S-[2-carboxy-1-(1H-imidazol-4-yl)ethyl]-L-cysteine [cytosol]
   Genes: ELOVL1

91. (No3) (HMR_5338No3)
   pmet_HMR_5338 [cytosol] + 7.215e-06 prot_Q9GZR5 [extracellular] → CoA [cytosol] + H+ [cytosol] + N-acetyl-S-[2-carboxy-1-(1H-imidazol-4-yl)ethyl]-L-cysteine [cytosol]
   Genes: ELOVL4

92. (No4) (HMR_5338No4)
   pmet_HMR_5338 [cytosol] + 7.215e-06 prot_Q9HB03 [extracellular] → CoA [cytosol] + H+ [cytosol] + N-acetyl-S-[2-carboxy-1-(1H-imidazol-4-yl)ethyl]-L-cysteine [cytosol]
   Genes: ELOVL3

93. (No5) (HMR_5338No5)
   pmet_HMR_5338 [cytosol] + 7.215e-06 prot_A1L3X0 [extracellular] → CoA [cytosol] + H+ [cytosol] + N-acetyl-S-[2-carboxy-1-(1H-imidazol-4-yl)ethyl]-L-cysteine [cytosol]
   Genes: ELOVL7

94. (No6) (HMR_5338No6)
   pmet_HMR_5338 [cytosol] + 7.215e-06 prot_Q9H5J4 [extracellular] → CoA [cytosol] + H+ [cytosol] + N-acetyl-S-[2-carboxy-1-(1H-imidazol-4-yl)ethyl]-L-cysteine [cytosol]
   Genes: ELOVL6

95. (No7) (HMR_5338No7)
   pmet_HMR_5338 [cytosol] + 7.215e-06 prot_Q9NXB9 [extracellular] → CoA [cytosol] + H+ [cytosol] + N-acetyl-S-[2-carboxy-1-(1H-imidazol-4-yl)ethyl]-L-cysteine [cytosol]
   Genes: ELOVL2

96. (No2) (HMR_5336No2)
   pmet_HMR_5336 [cytosol] + 1.6614e-07 prot_Q8N6T7 [extracellular] → glutamate [cytosol] + glycine [cytosol] + S-[2-carboxy-1-(1H-imidazol-4-yl)ethyl]-L-cysteine [cytosol]
   Genes: SIRT6

97. (No3) (HMR_5336No3)
   pmet_HMR_5336 [cytosol] + 1.6614e-07 prot_Q9NUN7 [extracellular] → glutamate [cytosol] + glycine [cytosol] + S-[2-carboxy-1-(1H-imidazol-4-yl)ethyl]-L-cysteine [cytosol]
   Genes: ACER3

98. (No4) (HMR_5336No4)
   pmet_HMR_5336 [cytosol] + 1.6614e-07 prot_Q96EB6 [extracellular] → glutamate [cytosol] + glycine [cytosol] + S-[2-carboxy-1-(1H-imidazol-4-yl)ethyl]-L-cysteine [cytosol]
   Genes: SIRT1

99. (No5) (HMR_5336No5)
   pmet_HMR_5336 [cytosol] + 1.6614e-07 prot_Q9NXA8 [extracellular] → glutamate [cytosol] + glycine [cytosol] + S-[2-carboxy-1-(1H-imidazol-4-yl)ethyl]-L-cysteine [cytosol]
   Genes: SIRT5

100. (No6) (HMR_5336No6)
   pmet_HMR_5336 [cytosol] + 1.6614e-07 prot_Q9Y530 [extracellular] → glutamate [cytosol] + glycine [cytosol] + S-[2-carboxy-1-(1H-imidazol-4-yl)ethyl]-L-cysteine [cytosol]
   Genes: OARD1

101. (No7) (HMR_5336No7)
   9.1676e-05 prot_Q96HD9 [extracellular] + pmet_HMR_5336 [cytosol] → glutamate [cytosol] + glycine [cytosol] + S-[2-carboxy-1-(1H-imidazol-4-yl)ethyl]-L-cysteine [cytosol]
   Genes: ACY3

102. (No8) (HMR_5336No8)
   pmet_HMR_5336 [cytosol] + 1.6614e-07 prot_Q9BQ69 [extracellular] → glutamate [cytosol] + glycine [cytosol] + S-[2-carboxy-1-(1H-imidazol-4-yl)ethyl]-L-cysteine [cytosol]
   Genes: MACROD1

103. (No9) (HMR_5336No9)
   pmet_HMR_5336 [cytosol] + 1.6614e-07 prot_Q02083 [extracellular] → glutamate [cytosol] + glycine [cytosol] + S-[2-carboxy-1-(1H-imidazol-4-yl)ethyl]-L-cysteine [cytosol]
   Genes: NAAA

104. (No10) (HMR_5336No10)
   pmet_HMR_5336 [cytosol] + 1.6614e-07 prot_Q9NTG7 [extracellular] → glutamate [cytosol] + glycine [cytosol] + S-[2-carboxy-1-(1H-imidazol-4-yl)ethyl]-L-cysteine [cytosol]
   Genes: SIRT3

105. (No11) (HMR_5336No11)
   pmet_HMR_5336 [cytosol] + 1.6614e-07 prot_Q96HA8 [extracellular] → glutamate [cytosol] + glycine [cytosol] + S-[2-carboxy-1-(1H-imidazol-4-yl)ethyl]-L-cysteine [cytosol]
   Genes: NTAQ1

106. (No12) (HMR_5336No12)
   pmet_HMR_5336 [cytosol] + 1.6614e-07 prot_Q96AB6 [extracellular] → glutamate [cytosol] + glycine [cytosol] + S-[2-carboxy-1-(1H-imidazol-4-yl)ethyl]-L-cysteine [cytosol]
   Genes: NTAN1

107. (No13) (HMR_5336No13)
   pmet_HMR_5336 [cytosol] + 1.6614e-07 prot_A1Z1Q3 [extracellular] → glutamate [cytosol] + glycine [cytosol] + S-[2-carboxy-1-(1H-imidazol-4-yl)ethyl]-L-cysteine [cytosol]
   Genes: MACROD2

108. (No14) (HMR_5336No14)
   pmet_HMR_5336 [cytosol] + 1.6614e-07 prot_Q9NRC8 [extracellular] → glutamate [cytosol] + glycine [cytosol] + S-[2-carboxy-1-(1H-imidazol-4-yl)ethyl]-L-cysteine [cytosol]
   Genes: SIRT7

109. (reversible) (arm) (arm_HMR_5337_REV)
   S-[2-carboxy-1-(1H-imidazol-4-yl)ethyl]glutathione → pmet_HMR_5337_REV  (cytosol)
   Genes: COX10 or ARID4B or DHDDS or UBIAD1 or TYW2

110. (reversible) (No1) (HMR_5337_REVNo1)
   2.8935e-08 prot_Q12887 [extracellular] + pmet_HMR_5337_REV [cytosol] → GSH [cytosol] + urocanate [cytosol]
   Genes: COX10

111. (arm) (arm_HMR_5337)
   GSH + urocanate → pmet_HMR_5337  (cytosol)
   Genes: COX10 or ARID4B or DHDDS or UBIAD1 or TYW2

112. (No1) (HMR_5337No1)
   pmet_HMR_5337 [cytosol] + 2.0276e-07 prot_Q12887 [extracellular] → S-[2-carboxy-1-(1H-imidazol-4-yl)ethyl]glutathione [cytosol]
   Genes: COX10

113. (No2) (HMR_5337No2)
   pmet_HMR_5337 [cytosol] + 2.0276e-07 prot_Q4LE39 [extracellular] → S-[2-carboxy-1-(1H-imidazol-4-yl)ethyl]glutathione [cytosol]
   Genes: ARID4B

114. (No3) (HMR_5337No3)
   pmet_HMR_5337 [cytosol] + 2.0276e-07 prot_Q86SQ9 [extracellular] → S-[2-carboxy-1-(1H-imidazol-4-yl)ethyl]glutathione [cytosol]
   Genes: DHDDS

115. (No4) (HMR_5337No4)
   pmet_HMR_5337 [cytosol] + 2.0276e-07 prot_Q9Y5Z9 [extracellular] → S-[2-carboxy-1-(1H-imidazol-4-yl)ethyl]glutathione [cytosol]
   Genes: UBIAD1

116. (No5) (HMR_5337No5)
   pmet_HMR_5337 [cytosol] + 2.0276e-07 prot_Q53H54 [extracellular] → S-[2-carboxy-1-(1H-imidazol-4-yl)ethyl]glutathione [cytosol]
   Genes: TYW2

117. (reversible) (No2) (HMR_5337_REVNo2)
   2.8935e-08 prot_Q4LE39 [extracellular] + pmet_HMR_5337_REV [cytosol] → GSH [cytosol] + urocanate [cytosol]
   Genes: ARID4B

118. (reversible) (No3) (HMR_5337_REVNo3)
   2.8935e-08 prot_Q86SQ9 [extracellular] + pmet_HMR_5337_REV [cytosol] → GSH [cytosol] + urocanate [cytosol]
   Genes: DHDDS

119. (reversible) (No4) (HMR_5337_REVNo4)
   2.8935e-08 prot_Q9Y5Z9 [extracellular] + pmet_HMR_5337_REV [cytosol] → GSH [cytosol] + urocanate [cytosol]
   Genes: UBIAD1

120. (reversible) (No5) (HMR_5337_REVNo5)
   2.8935e-08 prot_Q53H54 [extracellular] + pmet_HMR_5337_REV [cytosol] → GSH [cytosol] + urocanate [cytosol]
   Genes: TYW2

121. (reversible) (No2) (HMR_5336_REVNo2)
   1.6614e-07 prot_Q8N6T7 [extracellular] + pmet_HMR_5336_REV [cytosol] → 2 H+ [cytosol] + H2O [cytosol] + S-[2-carboxy-1-(1H-imidazol-4-yl)ethyl]glutathione [cytosol]
   Genes: SIRT6

122. (reversible) (No3) (HMR_5336_REVNo3)
   1.6614e-07 prot_Q9NUN7 [extracellular] + pmet_HMR_5336_REV [cytosol] → 2 H+ [cytosol] + H2O [cytosol] + S-[2-carboxy-1-(1H-imidazol-4-yl)ethyl]glutathione [cytosol]
   Genes: ACER3

123. (reversible) (No4) (HMR_5336_REVNo4)
   1.6614e-07 prot_Q96EB6 [extracellular] + pmet_HMR_5336_REV [cytosol] → 2 H+ [cytosol] + H2O [cytosol] + S-[2-carboxy-1-(1H-imidazol-4-yl)ethyl]glutathione [cytosol]
   Genes: SIRT1

124. (reversible) (No5) (HMR_5336_REVNo5)
   1.6614e-07 prot_Q9NXA8 [extracellular] + pmet_HMR_5336_REV [cytosol] → 2 H+ [cytosol] + H2O [cytosol] + S-[2-carboxy-1-(1H-imidazol-4-yl)ethyl]glutathione [cytosol]
   Genes: SIRT5

125. (reversible) (No6) (HMR_5336_REVNo6)
   1.6614e-07 prot_Q9Y530 [extracellular] + pmet_HMR_5336_REV [cytosol] → 2 H+ [cytosol] + H2O [cytosol] + S-[2-carboxy-1-(1H-imidazol-4-yl)ethyl]glutathione [cytosol]
   Genes: OARD1

126. (reversible) (No7) (HMR_5336_REVNo7)
   9.1676e-05 prot_Q96HD9 [extracellular] + pmet_HMR_5336_REV [cytosol] → 2 H+ [cytosol] + H2O [cytosol] + S-[2-carboxy-1-(1H-imidazol-4-yl)ethyl]glutathione [cytosol]
   Genes: ACY3

127. (reversible) (No8) (HMR_5336_REVNo8)
   1.6614e-07 prot_Q9BQ69 [extracellular] + pmet_HMR_5336_REV [cytosol] → 2 H+ [cytosol] + H2O [cytosol] + S-[2-carboxy-1-(1H-imidazol-4-yl)ethyl]glutathione [cytosol]
   Genes: MACROD1

128. (reversible) (No9) (HMR_5336_REVNo9)
   1.6614e-07 prot_Q02083 [extracellular] + pmet_HMR_5336_REV [cytosol] → 2 H+ [cytosol] + H2O [cytosol] + S-[2-carboxy-1-(1H-imidazol-4-yl)ethyl]glutathione [cytosol]
   Genes: NAAA

129. (reversible) (No10) (HMR_5336_REVNo10)
   1.6614e-07 prot_Q9NTG7 [extracellular] + pmet_HMR_5336_REV [cytosol] → 2 H+ [cytosol] + H2O [cytosol] + S-[2-carboxy-1-(1H-imidazol-4-yl)ethyl]glutathione [cytosol]
   Genes: SIRT3

130. (reversible) (No11) (HMR_5336_REVNo11)
   1.6614e-07 prot_Q96HA8 [extracellular] + pmet_HMR_5336_REV [cytosol] → 2 H+ [cytosol] + H2O [cytosol] + S-[2-carboxy-1-(1H-imidazol-4-yl)ethyl]glutathione [cytosol]
   Genes: NTAQ1

131. (reversible) (No12) (HMR_5336_REVNo12)
   1.6614e-07 prot_Q96AB6 [extracellular] + pmet_HMR_5336_REV [cytosol] → 2 H+ [cytosol] + H2O [cytosol] + S-[2-carboxy-1-(1H-imidazol-4-yl)ethyl]glutathione [cytosol]
   Genes: NTAN1

132. (reversible) (No13) (HMR_5336_REVNo13)
   1.6614e-07 prot_A1Z1Q3 [extracellular] + pmet_HMR_5336_REV [cytosol] → 2 H+ [cytosol] + H2O [cytosol] + S-[2-carboxy-1-(1H-imidazol-4-yl)ethyl]glutathione [cytosol]
   Genes: MACROD2

133. (reversible) (No14) (HMR_5336_REVNo14)
   1.6614e-07 prot_Q9NRC8 [extracellular] + pmet_HMR_5336_REV [cytosol] → 2 H+ [cytosol] + H2O [cytosol] + S-[2-carboxy-1-(1H-imidazol-4-yl)ethyl]glutathione [cytosol]
   Genes: SIRT7

134. (arm) (arm_HMR_4426)
   acetylcarnosine + CoA + H+ → pmet_HMR_4426  (cytosol)
   Genes: NAA10 or NAA60 or NAA30 or NAA11 or NAA15 or NAA20

135. (No1) (HMR_4426No1)
   pmet_HMR_4426 [cytosol] + 9.2593e-05 prot_P41227 [extracellular] → acetyl-CoA [cytosol] + carnosine [cytosol]
   Genes: NAA10

136. (reversible) (arm) (arm_HMR_4426_REV)
   acetyl-CoA + carnosine → pmet_HMR_4426_REV  (cytosol)
   Genes: NAA10 or NAA60 or NAA30 or NAA11 or NAA15 or NAA20

137. (reversible) (No1) (HMR_4426_REVNo1)
   9.2593e-05 prot_P41227 [extracellular] + pmet_HMR_4426_REV [cytosol] → acetylcarnosine [cytosol] + CoA [cytosol] + H+ [cytosol]
   Genes: NAA10

138. (reversible) (No2) (HMR_4426_REVNo2)
   7.215e-06 prot_Q9H7X0 [extracellular] + pmet_HMR_4426_REV [cytosol] → acetylcarnosine [cytosol] + CoA [cytosol] + H+ [cytosol]
   Genes: NAA60

139. (reversible) (No3) (HMR_4426_REVNo3)
   7.215e-06 prot_Q147X3 [extracellular] + pmet_HMR_4426_REV [cytosol] → acetylcarnosine [cytosol] + CoA [cytosol] + H+ [cytosol]
   Genes: NAA30

140. (reversible) (No4) (HMR_4426_REVNo4)
   9.2593e-05 prot_Q9BSU3 [extracellular] + pmet_HMR_4426_REV [cytosol] → acetylcarnosine [cytosol] + CoA [cytosol] + H+ [cytosol]
   Genes: NAA11

141. (reversible) (No5) (HMR_4426_REVNo5)
   7.215e-06 prot_Q9BXJ9 [extracellular] + pmet_HMR_4426_REV [cytosol] → acetylcarnosine [cytosol] + CoA [cytosol] + H+ [cytosol]
   Genes: NAA15

142. (reversible) (No6) (HMR_4426_REVNo6)
   0.0015432 prot_P61599 [extracellular] + pmet_HMR_4426_REV [cytosol] → acetylcarnosine [cytosol] + CoA [cytosol] + H+ [cytosol]
   Genes: NAA20

143. (No2) (HMR_4426No2)
   pmet_HMR_4426 [cytosol] + 6.4901e-05 prot_Q9H7X0 [extracellular] → acetyl-CoA [cytosol] + carnosine [cytosol]
   Genes: NAA60

144. (No3) (HMR_4426No3)
   pmet_HMR_4426 [cytosol] + 9.4162e-06 prot_Q147X3 [extracellular] → acetyl-CoA [cytosol] + carnosine [cytosol]
   Genes: NAA30

145. (No4) (HMR_4426No4)
   pmet_HMR_4426 [cytosol] + 9.2593e-05 prot_Q9BSU3 [extracellular] → acetyl-CoA [cytosol] + carnosine [cytosol]
   Genes: NAA11

146. (No5) (HMR_4426No5)
   pmet_HMR_4426 [cytosol] + 6.4901e-05 prot_Q9BXJ9 [extracellular] → acetyl-CoA [cytosol] + carnosine [cytosol]
   Genes: NAA15

147. (No6) (HMR_4426No6)
   pmet_HMR_4426 [cytosol] + 0.0015432 prot_P61599 [extracellular] → acetyl-CoA [cytosol] + carnosine [cytosol]
   Genes: NAA20

Genes: NAA10, NAA60, NAA30, NAA11, NAA15, NAA20, DDC, HDC, HNMT, AOC1, MAOB, AOC3, AOC2, MAOA, ALDH3B1, ALDH3A1, ALDH3B2, ALDH1A3, HAL, FTCD, AMDHD1, UROC1, SIRT2, SIRT6, ACER3, SIRT1, SIRT5, OARD1, ACY3, MACROD1, NAAA, SIRT3, NTAQ1, NTAN1, MACROD2, SIRT7, ENSG00000275779, ENSG00000283100, COX10, ARID4B, DHDDS, UBIAD1, TYW2, ELOVL5, ELOVL1, ELOVL4, ELOVL3, ELOVL7, ELOVL6, ELOVL2, ALDH3A2, ALDH2, ALDH1B1, ALDH9A1, ALDH7A1